# Metabolic pathways - Cucurbita moschata (crookneck pumpkin) (part 1 of 12)
KEGG pathway cmos01100
Organism: Cucurbita moschata (crookneck pumpkin) (Eukaryotes > Plants > Eudicots > Cucumber family)
Projected from a reference pathway through KEGG orthologs, so not all of it need apply to this organism.
Class: Pathway map

Fatty acid biosynthesis, elongation (module M00083, complete in this genome)
(1) Acetyl-[acyl-carrier protein] + Malonyl-[acyl-carrier protein] <=> Acetoacetyl-[acp]. Acetyl-[acyl-carrier protein] + Malonyl-[acyl-carrier protein] <=> Acetoacetyl-[acp] + CO2 + Acyl-carrier protein (R04355, EC 2.3.1.179). Catalysed by 3-oxoacyl-[acyl-carrier-protein] synthase II: 111434056, 111434151, 111434152, 111434157, 111439238, 111440727, 111444267, 111451805, 111457319, 111461770.
(2) Acetoacetyl-[acp] <=> (3R)-3-Hydroxybutanoyl-[acyl-carrier protein]. (3R)-3-Hydroxybutanoyl-[acyl-carrier protein] + NADP+ <=> Acetoacetyl-[acp] + NADPH + H+ (R04533, EC 1.1.1.100). Catalysed by 3-oxoacyl-[acyl-carrier protein] reductase: 111432299, 111439224, 111454693, 111462880.
(3) (3R)-3-Hydroxybutanoyl-[acyl-carrier protein] <=> But-2-enoyl-[acyl-carrier protein]. (3R)-3-Hydroxybutanoyl-[acyl-carrier protein] <=> But-2-enoyl-[acyl-carrier protein] + H2O (R04428, EC 4.2.1.59). Catalysed by 3-hydroxyacyl-[acyl-carrier-protein] dehydratase: 111436009, 111447250.
(4) But-2-enoyl-[acyl-carrier protein] <=> Butyryl-[acp]. Butyryl-[acp] + NAD+ <=> But-2-enoyl-[acyl-carrier protein] + NADH + H+ (R04429, EC 1.3.1.9). Catalysed by enoyl-[acyl-carrier protein] reductase I: 111441005, 111449071, 111459757. Alternatively: Butyryl-[acp] + NADP+ <=> But-2-enoyl-[acyl-carrier protein] + NADPH + H+ (R04430, EC 1.3.1.10, 1.3.1.-). Catalysed by enoyl-[acyl-carrier protein] reductase I: 111441005, 111449071, 111459757; mitochondrial enoyl-[acyl-carrier protein] reductase / trans-2-enoyl-CoA reductase: 111464828.
(5) Butyryl-[acp] + Malonyl-[acyl-carrier protein] <=> 3-Oxohexanoyl-[acp]. Butyryl-[acp] + Malonyl-[acyl-carrier protein] <=> 3-Oxohexanoyl-[acp] + CO2 + Acyl-carrier protein (R04952, EC 2.3.1.179). Catalysed by 3-oxoacyl-[acyl-carrier-protein] synthase II: 111434056, 111434151, 111434152, 111434157, 111439238, 111440727, 111444267, 111451805, 111457319, 111461770.
(6) 3-Oxohexanoyl-[acp] <=> (3R)-3-Hydroxyhexanoyl-[acyl-carrier protein]. (3R)-3-Hydroxyhexanoyl-[acyl-carrier protein] + NADP+ <=> 3-Oxohexanoyl-[acp] + NADPH + H+ (R04953, EC 1.1.1.100). Catalysed by 3-oxoacyl-[acyl-carrier protein] reductase: 111432299, 111439224, 111454693, 111462880.
(7) (3R)-3-Hydroxyhexanoyl-[acyl-carrier protein] <=> trans-Hex-2-enoyl-[acp]. (3R)-3-Hydroxyhexanoyl-[acyl-carrier protein] <=> trans-Hex-2-enoyl-[acp] + H2O (R04954, EC 4.2.1.59). Catalysed by 3-hydroxyacyl-[acyl-carrier-protein] dehydratase: 111436009, 111447250.
(8) trans-Hex-2-enoyl-[acp] <=> Hexanoyl-[acp]. Hexanoyl-[acp] + NAD+ <=> trans-Hex-2-enoyl-[acp] + NADH + H+ (R04955, EC 1.3.1.9). Catalysed by enoyl-[acyl-carrier protein] reductase I: 111441005, 111449071, 111459757. Alternatively: Hexanoyl-[acp] + NADP+ <=> trans-Hex-2-enoyl-[acp] + NADPH + H+ (R04956, EC 1.3.1.10, 1.3.1.-). Catalysed by enoyl-[acyl-carrier protein] reductase I: 111441005, 111449071, 111459757; mitochondrial enoyl-[acyl-carrier protein] reductase / trans-2-enoyl-CoA reductase: 111464828.
(9) Hexanoyl-[acp] + Malonyl-[acyl-carrier protein] <=> 3-Oxooctanoyl-[acp]. Hexanoyl-[acp] + Malonyl-[acyl-carrier protein] <=> 3-Oxooctanoyl-[acp] + CO2 + Acyl-carrier protein (R04957, EC 2.3.1.179). Catalysed by 3-oxoacyl-[acyl-carrier-protein] synthase II: 111434056, 111434151, 111434152, 111434157, 111439238, 111440727, 111444267, 111451805, 111457319, 111461770.
(10) 3-Oxooctanoyl-[acp] <=> (3R)-3-Hydroxyoctanoyl-[acyl-carrier protein]. (3R)-3-Hydroxyoctanoyl-[acyl-carrier protein] + NADP+ <=> 3-Oxooctanoyl-[acp] + NADPH + H+ (R04536, EC 1.1.1.100). Catalysed by 3-oxoacyl-[acyl-carrier protein] reductase: 111432299, 111439224, 111454693, 111462880.
(11) (3R)-3-Hydroxyoctanoyl-[acyl-carrier protein] <=> trans-Oct-2-enoyl-[acp]. (3R)-3-Hydroxyoctanoyl-[acyl-carrier protein] <=> trans-Oct-2-enoyl-[acp] + H2O (R04537, EC 4.2.1.59). Catalysed by 3-hydroxyacyl-[acyl-carrier-protein] dehydratase: 111436009, 111447250.
(12) trans-Oct-2-enoyl-[acp] <=> Octanoyl-[acp]. Octanoyl-[acp] + NAD+ <=> trans-Oct-2-enoyl-[acp] + NADH + H+ (R04958, EC 1.3.1.9). Catalysed by enoyl-[acyl-carrier protein] reductase I: 111441005, 111449071, 111459757. Alternatively: Octanoyl-[acp] + NADP+ <=> trans-Oct-2-enoyl-[acp] + NADPH + H+ (R04959, EC 1.3.1.10, 1.3.1.-). Catalysed by enoyl-[acyl-carrier protein] reductase I: 111441005, 111449071, 111459757; mitochondrial enoyl-[acyl-carrier protein] reductase / trans-2-enoyl-CoA reductase: 111464828.
(13) Octanoyl-[acp] + Malonyl-[acyl-carrier protein] <=> 3-Oxodecanoyl-[acp]. Octanoyl-[acp] + Malonyl-[acyl-carrier protein] <=> 3-Oxodecanoyl-[acp] + CO2 + Acyl-carrier protein (R04960, EC 2.3.1.179). Catalysed by 3-oxoacyl-[acyl-carrier-protein] synthase II: 111434056, 111434151, 111434152, 111434157, 111439238, 111440727, 111444267, 111451805, 111457319, 111461770.
(14) 3-Oxodecanoyl-[acp] <=> (3R)-3-Hydroxydecanoyl-[acyl-carrier protein]. (3R)-3-Hydroxydecanoyl-[acyl-carrier protein] + NADP+ <=> 3-Oxodecanoyl-[acp] + NADPH (R04534, EC 1.1.1.100). Catalysed by 3-oxoacyl-[acyl-carrier protein] reductase: 111432299, 111439224, 111454693, 111462880.
(15) (3R)-3-Hydroxydecanoyl-[acyl-carrier protein] <=> trans-Dec-2-enoyl-[acp]. (3R)-3-Hydroxydecanoyl-[acyl-carrier protein] <=> trans-Dec-2-enoyl-[acp] + H2O (R04535, EC 4.2.1.59). Catalysed by 3-hydroxyacyl-[acyl-carrier-protein] dehydratase: 111436009, 111447250.
(16) trans-Dec-2-enoyl-[acp] <=> Decanoyl-[acp]. Decanoyl-[acp] + NAD+ <=> trans-Dec-2-enoyl-[acp] + NADH + H+ (R04961, EC 1.3.1.9). Catalysed by enoyl-[acyl-carrier protein] reductase I: 111441005, 111449071, 111459757. Alternatively: Decanoyl-[acp] + NADP+ <=> trans-Dec-2-enoyl-[acp] + NADPH + H+ (R04962, EC 1.3.1.10, 1.3.1.-). Catalysed by enoyl-[acyl-carrier protein] reductase I: 111441005, 111449071, 111459757; mitochondrial enoyl-[acyl-carrier protein] reductase / trans-2-enoyl-CoA reductase: 111464828.
(17) Decanoyl-[acp] + Malonyl-[acyl-carrier protein] <=> 3-Oxododecanoyl-[acp]. Decanoyl-[acp] + Malonyl-[acyl-carrier protein] <=> 3-Oxododecanoyl-[acp] + CO2 + Acyl-carrier protein (R04963, EC 2.3.1.179). Catalysed by 3-oxoacyl-[acyl-carrier-protein] synthase II: 111434056, 111434151, 111434152, 111434157, 111439238, 111440727, 111444267, 111451805, 111457319, 111461770.
(18) 3-Oxododecanoyl-[acp] <=> (3R)-3-Hydroxydodecanoyl-[acyl-carrier protein]. (3R)-3-Hydroxydodecanoyl-[acyl-carrier protein] + NADP+ <=> 3-Oxododecanoyl-[acp] + NADPH + H+ (R04964, EC 1.1.1.100). Catalysed by 3-oxoacyl-[acyl-carrier protein] reductase: 111432299, 111439224, 111454693, 111462880.
(19) (3R)-3-Hydroxydodecanoyl-[acyl-carrier protein] <=> trans-Dodec-2-enoyl-[acp]. (3R)-3-Hydroxydodecanoyl-[acyl-carrier protein] <=> trans-Dodec-2-enoyl-[acp] + H2O (R04965, EC 4.2.1.59). Catalysed by 3-hydroxyacyl-[acyl-carrier-protein] dehydratase: 111436009, 111447250.
(20) trans-Dodec-2-enoyl-[acp] <=> Dodecanoyl-[acyl-carrier protein]. Dodecanoyl-[acyl-carrier protein] + NAD+ <=> trans-Dodec-2-enoyl-[acp] + NADH + H+ (R04724, EC 1.3.1.9). Catalysed by enoyl-[acyl-carrier protein] reductase I: 111441005, 111449071, 111459757. Alternatively: Dodecanoyl-[acyl-carrier protein] + NADP+ <=> trans-Dodec-2-enoyl-[acp] + NADPH + H+ (R04725, EC 1.3.1.10, 1.3.1.-). Catalysed by enoyl-[acyl-carrier protein] reductase I: 111441005, 111449071, 111459757; mitochondrial enoyl-[acyl-carrier protein] reductase / trans-2-enoyl-CoA reductase: 111464828.
(21) Dodecanoyl-[acyl-carrier protein] + Malonyl-[acyl-carrier protein] <=> 3-Oxotetradecanoyl-[acp]. Dodecanoyl-[acyl-carrier protein] + Malonyl-[acyl-carrier protein] <=> 3-Oxotetradecanoyl-[acp] + CO2 + Acyl-carrier protein (R04726, EC 2.3.1.179). Catalysed by 3-oxoacyl-[acyl-carrier-protein] synthase II: 111434056, 111434151, 111434152, 111434157, 111439238, 111440727, 111444267, 111451805, 111457319, 111461770.
(22) 3-Oxotetradecanoyl-[acp] <=> (3R)-3-Hydroxytetradecanoyl-[acyl-carrier protein]. (3R)-3-Hydroxytetradecanoyl-[acyl-carrier protein] + NADP+ <=> 3-Oxotetradecanoyl-[acp] + NADPH + H+ (R04566, EC 1.1.1.100). Catalysed by 3-oxoacyl-[acyl-carrier protein] reductase: 111432299, 111439224, 111454693, 111462880.
(23) (3R)-3-Hydroxytetradecanoyl-[acyl-carrier protein] <=> trans-Tetradec-2-enoyl-[acp]. (3R)-3-Hydroxytetradecanoyl-[acyl-carrier protein] <=> trans-Tetradec-2-enoyl-[acp] + H2O (R04568, EC 4.2.1.59). Catalysed by 3-hydroxyacyl-[acyl-carrier-protein] dehydratase: 111436009, 111447250.
(24) trans-Tetradec-2-enoyl-[acp] <=> Tetradecanoyl-[acp]. Tetradecanoyl-[acp] + NAD+ <=> trans-Tetradec-2-enoyl-[acp] + NADH + H+ (R04966, EC 1.3.1.9). Catalysed by enoyl-[acyl-carrier protein] reductase I: 111441005, 111449071, 111459757. Alternatively: Tetradecanoyl-[acp] + NADP+ <=> trans-Tetradec-2-enoyl-[acp] + NADPH + H+ (R04967, EC 1.3.1.10, 1.3.1.-). Catalysed by enoyl-[acyl-carrier protein] reductase I: 111441005, 111449071, 111459757; mitochondrial enoyl-[acyl-carrier protein] reductase / trans-2-enoyl-CoA reductase: 111464828.
(25) Tetradecanoyl-[acp] + Malonyl-[acyl-carrier protein] <=> 3-Oxohexadecanoyl-[acp]. Tetradecanoyl-[acp] + Malonyl-[acyl-carrier protein] <=> 3-Oxohexadecanoyl-[acp] + CO2 + Acyl-carrier protein (R04968, EC 2.3.1.179). Catalysed by 3-oxoacyl-[acyl-carrier-protein] synthase II: 111434056, 111434151, 111434152, 111434157, 111439238, 111440727, 111444267, 111451805, 111457319, 111461770.
(26) 3-Oxohexadecanoyl-[acp] <=> (3R)-3-Hydroxypalmitoyl-[acyl-carrier protein]. (3R)-3-Hydroxypalmitoyl-[acyl-carrier protein] + NADP+ <=> 3-Oxohexadecanoyl-[acp] + NADPH + H+ (R04543, EC 1.1.1.100). Catalysed by 3-oxoacyl-[acyl-carrier protein] reductase: 111432299, 111439224, 111454693, 111462880.
(27) (3R)-3-Hydroxypalmitoyl-[acyl-carrier protein] <=> trans-Hexadec-2-enoyl-[acp]. (3R)-3-Hydroxypalmitoyl-[acyl-carrier protein] <=> trans-Hexadec-2-enoyl-[acp] + H2O (R04544, EC 4.2.1.59). Catalysed by 3-hydroxyacyl-[acyl-carrier-protein] dehydratase: 111436009, 111447250.
(28) trans-Hexadec-2-enoyl-[acp] <=> Hexadecanoyl-[acp]. Hexadecanoyl-[acp] + NAD+ <=> trans-Hexadec-2-enoyl-[acp] + NADH + H+ (R04969, EC 1.3.1.9). Catalysed by enoyl-[acyl-carrier protein] reductase I: 111441005, 111449071, 111459757. Alternatively: Hexadecanoyl-[acp] + NADP+ <=> trans-Hexadec-2-enoyl-[acp] + NADPH + H+ (R04970, EC 1.3.1.10, 1.3.1.-). Catalysed by enoyl-[acyl-carrier protein] reductase I: 111441005, 111449071, 111459757; mitochondrial enoyl-[acyl-carrier protein] reductase / trans-2-enoyl-CoA reductase: 111464828.

beta-Oxidation (module M00087, complete in this genome)
(1) Palmitoyl-CoA <=> trans-Hexadec-2-enoyl-CoA. Palmitoyl-CoA + FAD <=> trans-Hexadec-2-enoyl-CoA + FADH2 (R01279, EC 1.3.3.6, 1.3.8.7). Catalysed by acyl-CoA oxidase: 111430399, 111435934, 111441670, 111451109, 111459236; acyl-CoA dehydrogenase: 111457691.
(2) trans-Hexadec-2-enoyl-CoA <=> (S)-3-Hydroxyhexadecanoyl-CoA. (S)-3-Hydroxyhexadecanoyl-CoA <=> trans-Hexadec-2-enoyl-CoA + H2O (R04738, EC 4.2.1.17). Catalysed by enoyl-CoA hydratase: 111460389; enoyl-CoA hydratase/3-hydroxyacyl-CoA dehydrogenase: 111436752, 111436753, 111450378, 111460069.
(3) (S)-3-Hydroxyhexadecanoyl-CoA <=> 3-Oxopalmitoyl-CoA. (S)-3-Hydroxyhexadecanoyl-CoA + NAD+ <=> 3-Oxopalmitoyl-CoA + NADH + H+ (R04737, EC 1.1.1.211, 1.1.1.35). Catalysed by enoyl-CoA hydratase/3-hydroxyacyl-CoA dehydrogenase: 111436752, 111436753, 111450378, 111460069.
(4) 3-Oxopalmitoyl-CoA <=> Tetradecanoyl-CoA + Acetyl-CoA. Tetradecanoyl-CoA + Acetyl-CoA <=> CoA + 3-Oxopalmitoyl-CoA (R03991, EC 2.3.1.16). Catalysed by acetyl-CoA acyltransferase 1: 111432213, 111437290, 111460377, 111463891.
(5) Tetradecanoyl-CoA <=> trans-Tetradec-2-enoyl-CoA. Tetradecanoyl-CoA + FAD <=> trans-Tetradec-2-enoyl-CoA + FADH2 (R03990, EC 1.3.3.6, 1.3.8.7). Catalysed by acyl-CoA oxidase: 111430399, 111435934, 111441670, 111451109, 111459236; acyl-CoA dehydrogenase: 111457691.
(6) trans-Tetradec-2-enoyl-CoA <=> (S)-3-Hydroxytetradecanoyl-CoA. (S)-3-Hydroxytetradecanoyl-CoA <=> trans-Tetradec-2-enoyl-CoA + H2O (R04740, EC 4.2.1.17). Catalysed by enoyl-CoA hydratase: 111460389; enoyl-CoA hydratase/3-hydroxyacyl-CoA dehydrogenase: 111436752, 111436753, 111450378, 111460069.
(7) (S)-3-Hydroxytetradecanoyl-CoA <=> 3-Oxotetradecanoyl-CoA. (S)-3-Hydroxytetradecanoyl-CoA + NAD+ <=> 3-Oxotetradecanoyl-CoA + NADH (R04739, EC 1.1.1.211, 1.1.1.35). Catalysed by enoyl-CoA hydratase/3-hydroxyacyl-CoA dehydrogenase: 111436752, 111436753, 111450378, 111460069.
(8) 3-Oxotetradecanoyl-CoA <=> Lauroyl-CoA + Acetyl-CoA. Lauroyl-CoA + Acetyl-CoA <=> CoA + 3-Oxotetradecanoyl-CoA (R03858, EC 2.3.1.16). Catalysed by acetyl-CoA acyltransferase 1: 111432213, 111437290, 111460377, 111463891.
(9) Lauroyl-CoA <=> 2-trans-Dodecenoyl-CoA. Lauroyl-CoA + FAD <=> 2-trans-Dodecenoyl-CoA + FADH2 (R03857, EC 1.3.3.6, 1.3.8.7). Catalysed by acyl-CoA oxidase: 111430399, 111435934, 111441670, 111451109, 111459236; acyl-CoA dehydrogenase: 111457691.
(10) 2-trans-Dodecenoyl-CoA <=> (S)-3-Hydroxydodecanoyl-CoA. (S)-3-Hydroxydodecanoyl-CoA <=> 2-trans-Dodecenoyl-CoA + H2O (R04170, EC 4.2.1.17). Catalysed by enoyl-CoA hydratase: 111460389; enoyl-CoA hydratase/3-hydroxyacyl-CoA dehydrogenase: 111436752, 111436753, 111450378, 111460069.
(11) (S)-3-Hydroxydodecanoyl-CoA <=> 3-Oxododecanoyl-CoA. (S)-3-Hydroxydodecanoyl-CoA + NAD+ <=> 3-Oxododecanoyl-CoA + NADH + H+ (R04741, EC 1.1.1.211, 1.1.1.35). Catalysed by enoyl-CoA hydratase/3-hydroxyacyl-CoA dehydrogenase: 111436752, 111436753, 111450378, 111460069.
(12) 3-Oxododecanoyl-CoA <=> Decanoyl-CoA + Acetyl-CoA. Decanoyl-CoA + Acetyl-CoA <=> CoA + 3-Oxododecanoyl-CoA (R04742, EC 2.3.1.16). Catalysed by acetyl-CoA acyltransferase 1: 111432213, 111437290, 111460377, 111463891.
(13) Decanoyl-CoA <=> trans-Dec-2-enoyl-CoA. Decanoyl-CoA + FAD <=> trans-Dec-2-enoyl-CoA + FADH2 (R04754, EC 1.3.3.6, 1.3.8.7). Catalysed by acyl-CoA oxidase: 111430399, 111435934, 111441670, 111451109, 111459236; acyl-CoA dehydrogenase: 111457691.
(14) trans-Dec-2-enoyl-CoA <=> (S)-Hydroxydecanoyl-CoA. (S)-Hydroxydecanoyl-CoA <=> trans-Dec-2-enoyl-CoA + H2O (R04744, EC 4.2.1.17). Catalysed by enoyl-CoA hydratase: 111460389; enoyl-CoA hydratase/3-hydroxyacyl-CoA dehydrogenase: 111436752, 111436753, 111450378, 111460069.
(15) (S)-Hydroxydecanoyl-CoA <=> 3-Oxodecanoyl-CoA. (S)-Hydroxydecanoyl-CoA + NAD+ <=> 3-Oxodecanoyl-CoA + NADH + H+ (R04743, EC 1.1.1.211, 1.1.1.35). Catalysed by enoyl-CoA hydratase/3-hydroxyacyl-CoA dehydrogenase: 111436752, 111436753, 111450378, 111460069.
(16) 3-Oxodecanoyl-CoA <=> Octanoyl-CoA + Acetyl-CoA. Octanoyl-CoA + Acetyl-CoA <=> CoA + 3-Oxodecanoyl-CoA (R03778, EC 2.3.1.16). Catalysed by acetyl-CoA acyltransferase 1: 111432213, 111437290, 111460377, 111463891.
(17) Octanoyl-CoA <=> trans-Oct-2-enoyl-CoA. Octanoyl-CoA + FAD <=> trans-Oct-2-enoyl-CoA + FADH2 (R03777, EC 1.3.3.6, 1.3.8.7). Catalysed by acyl-CoA oxidase: 111430399, 111435934, 111441670, 111451109, 111459236; acyl-CoA dehydrogenase: 111457691.
(18) trans-Oct-2-enoyl-CoA <=> (S)-3-Hydroxyoctanoyl-CoA. (S)-3-Hydroxyoctanoyl-CoA <=> trans-Oct-2-enoyl-CoA + H2O (R04746, EC 4.2.1.17). Catalysed by enoyl-CoA hydratase: 111460389; enoyl-CoA hydratase/3-hydroxyacyl-CoA dehydrogenase: 111436752, 111436753, 111450378, 111460069.
(19) (S)-3-Hydroxyoctanoyl-CoA <=> 3-Oxooctanoyl-CoA. (S)-3-Hydroxyoctanoyl-CoA + NAD+ <=> 3-Oxooctanoyl-CoA + NADH + H+ (R04745, EC 1.1.1.211, 1.1.1.35). Catalysed by enoyl-CoA hydratase/3-hydroxyacyl-CoA dehydrogenase: 111436752, 111436753, 111450378, 111460069.
(20) 3-Oxooctanoyl-CoA <=> Hexanoyl-CoA + Acetyl-CoA. Hexanoyl-CoA + Acetyl-CoA <=> CoA + 3-Oxooctanoyl-CoA (R04747, EC 2.3.1.16). Catalysed by acetyl-CoA acyltransferase 1: 111432213, 111437290, 111460377, 111463891.
(21) Hexanoyl-CoA <=> trans-Hex-2-enoyl-CoA. Hexanoyl-CoA + FAD <=> trans-Hex-2-enoyl-CoA + FADH2 (R04751, EC 1.3.3.6, 1.3.8.7). Catalysed by acyl-CoA oxidase: 111430399, 111435934, 111441670, 111451109, 111459236; acyl-CoA dehydrogenase: 111457691.
(22) trans-Hex-2-enoyl-CoA <=> (S)-Hydroxyhexanoyl-CoA. (S)-Hydroxyhexanoyl-CoA <=> trans-Hex-2-enoyl-CoA + H2O (R04749, EC 4.2.1.17). Catalysed by enoyl-CoA hydratase: 111460389; enoyl-CoA hydratase/3-hydroxyacyl-CoA dehydrogenase: 111436752, 111436753, 111450378, 111460069.
(23) (S)-Hydroxyhexanoyl-CoA <=> 3-Oxohexanoyl-CoA. (S)-Hydroxyhexanoyl-CoA + NAD+ <=> 3-Oxohexanoyl-CoA + NADH + H+ (R04748, EC 1.1.1.211, 1.1.1.35). Catalysed by enoyl-CoA hydratase/3-hydroxyacyl-CoA dehydrogenase: 111436752, 111436753, 111450378, 111460069.
(24) 3-Oxohexanoyl-CoA <=> Butanoyl-CoA + Acetyl-CoA. Acetyl-CoA + Butanoyl-CoA <=> CoA + 3-Oxohexanoyl-CoA (R01177, EC 2.3.1.16, 2.3.1.9). Catalysed by acetyl-CoA C-acetyltransferase: 111434253, 111435217, 111455027; acetyl-CoA acyltransferase 1: 111432213, 111437290, 111460377, 111463891.
(25) Butanoyl-CoA <=> Crotonoyl-CoA. Butanoyl-CoA + FAD <=> FADH2 + Crotonoyl-CoA (R01175, EC 1.3.3.6, 1.3.8.7). Catalysed by acyl-CoA oxidase: 111430399, 111435934, 111441670, 111451109, 111459236; acyl-CoA dehydrogenase: 111457691.
(26) Crotonoyl-CoA <=> (S)-3-Hydroxybutanoyl-CoA. (S)-3-Hydroxybutanoyl-CoA <=> Crotonoyl-CoA + H2O (R03026, EC 4.2.1.17). Catalysed by enoyl-CoA hydratase: 111460389; enoyl-CoA hydratase/3-hydroxyacyl-CoA dehydrogenase: 111436752, 111436753, 111450378, 111460069.
(27) (S)-3-Hydroxybutanoyl-CoA <=> Acetoacetyl-CoA. (S)-3-Hydroxybutanoyl-CoA + NAD+ <=> Acetoacetyl-CoA + NADH + H+ (R01975, EC 1.1.1.35). Catalysed by enoyl-CoA hydratase/3-hydroxyacyl-CoA dehydrogenase: 111436752, 111436753, 111450378, 111460069.
(28) Acetoacetyl-CoA <=> Acetyl-CoA. 2 Acetyl-CoA <=> CoA + Acetoacetyl-CoA (R00238, EC 2.3.1.16, 2.3.1.9). Catalysed by acetyl-CoA C-acetyltransferase: 111434253, 111435217, 111455027; acetyl-CoA acyltransferase 1: 111432213, 111437290, 111460377, 111463891.

Phytosterol biosynthesis, squalene 2,3-epoxide => campesterol/sitosterol (module M00917, complete in this genome)
(1) (S)-2,3-Epoxysqualene <=> Cycloartenol (R03200, EC 5.4.99.8). Catalysed by cycloartenol synthase: 111464358.
(2) Cycloartenol <=> 24-Methylidenecycloartanol. Cycloartenol + S-Adenosyl-L-methionine <=> 24-Methylidenecycloartanol + S-Adenosyl-L-homocysteine (R07481, EC 2.1.1.41). Catalysed by sterol 24-C-methyltransferase: 111441927, 111442447, 111452027.
(3) 24-Methylidenecycloartanol <=> 3beta-Hydroxy-4beta,14alpha-dimethyl-9beta,19-cyclo-5alpha-ergost-24(24(1))-en-4alpha-carboxylate. 24-Methylidenecycloartanol + 6 Ferrocytochrome b5 + 3 Oxygen + 6 H+ <=> 3beta-Hydroxy-4beta,14alpha-dimethyl-9beta,19-cyclo-5alpha-ergost-24(24(1))-en-4alpha-carboxylate + 6 Ferricytochrome b5 + 4 H2O (R12377, EC 1.14.18.10). Catalysed by plant 4,4-dimethylsterol C-4alpha-methyl-monooxygenase: 111431186, 111448229.
(4) 3beta-Hydroxy-4beta,14alpha-dimethyl-9beta,19-cyclo-5alpha-ergost-24(24(1))-en-4alpha-carboxylate <=> Cycloeucalenone. 3beta-Hydroxy-4beta,14alpha-dimethyl-9beta,19-cyclo-5alpha-ergost-24(24(1))-en-4alpha-carboxylate + NAD+ <=> Cycloeucalenone + NADH + CO2 + H+ (R12371, EC 1.1.1.418). Catalysed by plant 3beta-hydroxysteroid-4alpha-carboxylate 3-dehydrogenase: 111439089, 111450770.
(5) Cycloeucalenone <=> Cycloeucalenol. Reaction R12399. No gene is listed for this step.
(6) Cycloeucalenol <=> Obtusifoliol (R03775, EC 5.5.1.9). Catalysed by cycloeucalenol cycloisomerase: 111431284, 111456735.
(7) Obtusifoliol <=> 4alpha-Methyl-5alpha-ergosta-8,14,24(28)-trien-3beta-ol. Obtusifoliol + 3 [Reduced NADPH---hemoprotein reductase] + 3 Oxygen <=> 4alpha-Methyl-5alpha-ergosta-8,14,24(28)-trien-3beta-ol + Formate + 3 [Oxidized NADPH---hemoprotein reductase] + 4 H2O (R05731, EC 1.14.14.154). Catalysed by sterol 14alpha-demethylase: 111439144, 111457642.
(8) 4alpha-Methyl-5alpha-ergosta-8,14,24(28)-trien-3beta-ol <=> 4alpha-Methylfecosterol. 4alpha-Methyl-5alpha-ergosta-8,14,24(28)-trien-3beta-ol + NADPH + H+ <=> 4alpha-Methylfecosterol + NADP+ (R07483, EC 1.3.1.70). Catalysed by Delta14-sterol reductase: 111441342, 111451551.
(9) 4alpha-Methylfecosterol <=> 24-Methylenelophenol (R07484, EC 5.3.3.5). Catalysed by cholestenol Delta-isomerase: 111457598.
(10) 24-Methylenelophenol <=> 24-Ethylidenelophenol. S-Adenosyl-L-methionine + 24-Methylenelophenol <=> S-Adenosyl-L-homocysteine + 24-Ethylidenelophenol (R05776, EC 2.1.1.143). Catalysed by 24-methylenesterol C-methyltransferase: 111443718.
(11) 24-Ethylidenelophenol <=> 4alpha-Carboxy-stigmasta-7,24(24(1))-dien-3beta-ol. 24-Ethylidenelophenol + 6 Ferrocytochrome b5 + 3 Oxygen + 6 H+ <=> 4alpha-Carboxy-stigmasta-7,24(24(1))-dien-3beta-ol + 6 Ferricytochrome b5 + 4 H2O (R12379, EC 1.14.18.11). Catalysed by plant 4alpha-monomethylsterol monooxygenase: 111452253, 111464703.
(12) 4alpha-Carboxy-stigmasta-7,24(24(1))-dien-3beta-ol <=> Avenastenone. 4alpha-Carboxy-stigmasta-7,24(24(1))-dien-3beta-ol + NAD+ <=> Avenastenone + NADH + CO2 + H+ (R12376, EC 1.1.1.418). Catalysed by plant 3beta-hydroxysteroid-4alpha-carboxylate 3-dehydrogenase: 111439089, 111450770.
(13) Avenastenone <=> Delta7-Avenasterol. Reaction R12401. No gene is listed for this step.
(14) Delta7-Avenasterol <=> 5-Dehydroavenasterol. Delta7-Avenasterol + 2 Ferrocytochrome b5 + Oxygen + 2 H+ <=> 5-Dehydroavenasterol + 2 Ferricytochrome b5 + 2 H2O (R07486, EC 1.14.19.20). Catalysed by Delta7-sterol 5-desaturase: 111452401, 111457984.
(15) 5-Dehydroavenasterol <=> Isofucosterol (R07487, EC 1.3.1.21). Catalysed by 7-dehydrocholesterol reductase: 111464317.
(16) Isofucosterol <=> beta-Sitosterol. Isofucosterol + NADPH + H+ <=> beta-Sitosterol + NADP+ (R07488, EC 1.3.1.-). Catalysed by Delta24-sterol reductase: 111452014, 111456086, 111460987.
(17) From the product of step 9: 24-Methylenelophenol <=> 3beta-Hydroxyergosta-7,24(24(1))-dien-4alpha-carboxylate. 24-Methylenelophenol + 6 Ferrocytochrome b5 + 3 Oxygen + 6 H+ <=> 3beta-Hydroxyergosta-7,24(24(1))-dien-4alpha-carboxylate + 6 Ferricytochrome b5 + 4 H2O (R12378, EC 1.14.18.11). Catalysed by plant 4alpha-monomethylsterol monooxygenase: 111452253, 111464703.
(18) 3beta-Hydroxyergosta-7,24(24(1))-dien-4alpha-carboxylate <=> Episterone. 3beta-Hydroxyergosta-7,24(24(1))-dien-4alpha-carboxylate + NAD+ <=> Episterone + NADH + CO2 + H+ (R12375, EC 1.1.1.418). Catalysed by plant 3beta-hydroxysteroid-4alpha-carboxylate 3-dehydrogenase: 111439089, 111450770.
(19) Episterone <=> Episterol. Reaction R12400. No gene is listed for this step.
(20) Episterol <=> 5-Dehydroepisterol. Episterol + 2 Ferrocytochrome b5 + Oxygen + 2 H+ <=> 5-Dehydroepisterol + 2 Ferricytochrome b5 + 2 H2O (R07491, EC 1.14.19.20). Catalysed by Delta7-sterol 5-desaturase: 111452401, 111457984.
(21) 5-Dehydroepisterol <=> 24-Methylenecholesterol (R07492, EC 1.3.1.21). Catalysed by 7-dehydrocholesterol reductase: 111464317.
(22) 24-Methylenecholesterol <=> Campesterol. 24-Methylenecholesterol + NADPH + H+ <=> Campesterol + NADP+ (R07493, EC 1.3.1.-). Catalysed by Delta24-sterol reductase: 111452014, 111456086, 111460987.

Jasmonic acid biosynthesis (module M00113, complete in this genome)
(1) (9Z,12Z,15Z)-Octadecatrienoic acid <=> 13(S)-HPOT. (9Z,12Z,15Z)-Octadecatrienoic acid + Oxygen <=> 13(S)-HPOT (R07869, EC 1.13.11.12). Catalysed by lipoxygenase: 111448228, 111458293.
(2) 13(S)-HPOT <=> (9Z,15Z)-(13S)-12,13-Epoxyoctadeca-9,11,15-trienoic acid. 13(S)-HPOT <=> (9Z,15Z)-(13S)-12,13-Epoxyoctadeca-9,11,15-trienoic acid + H2O (R07863, EC 4.2.1.92). Catalysed by hydroperoxide dehydratase: 111437746, 111454076, 111455491, 111462830.
(3) (9Z,15Z)-(13S)-12,13-Epoxyoctadeca-9,11,15-trienoic acid <=> (9S,13S,15Z)-12-Oxophyto-10,15-dienoate (R03402, EC 5.3.99.6). Catalysed by allene oxide cyclase: 111445257.
(4) (9S,13S,15Z)-12-Oxophyto-10,15-dienoate <=> (9S,13S,15Z)-12-Oxo-10,11-dihydrophyto-15-enoate. (9S,13S,15Z)-12-Oxo-10,11-dihydrophyto-15-enoate + NADP+ <=> (9S,13S,15Z)-12-Oxophyto-10,15-dienoate + NADPH + H+ (R03401, EC 1.3.1.42). Catalysed by 12-oxophytodienoic acid reductase: 111441108.
(5) (9S,13S,15Z)-12-Oxo-10,11-dihydrophyto-15-enoate <=> OPC8-CoA. Reaction R07887. No gene is listed for this step.
(6) OPC8-CoA <=> trans-2-Enoyl-OPC8-CoA. OPC8-CoA + FAD <=> trans-2-Enoyl-OPC8-CoA + FADH2 (R07888, EC 1.3.3.6). Catalysed by acyl-CoA oxidase: 111430399, 111435934, 111441670, 111451109, 111459236.
(7) trans-2-Enoyl-OPC8-CoA => 3-Oxo-OPC8-CoA. 3-Hydroxy-OPC8-CoA <=> trans-2-Enoyl-OPC8-CoA + H2O (R07889, EC 4.2.1.17). Catalysed by enoyl-CoA hydratase/3-hydroxyacyl-CoA dehydrogenase: 111436752, 111436753, 111450378, 111460069. Alternatively: 3-Hydroxy-OPC8-CoA + NAD+ <=> 3-Oxo-OPC8-CoA + NADH + H+ (R07890, EC 1.1.1.211, 1.1.1.35). Catalysed by enoyl-CoA hydratase/3-hydroxyacyl-CoA dehydrogenase: 111436752, 111436753, 111450378, 111460069.
(8) 3-Oxo-OPC8-CoA <=> OPC6-CoA. OPC6-CoA + Acetyl-CoA <=> CoA + 3-Oxo-OPC8-CoA (R07891, EC 2.3.1.16). Catalysed by acetyl-CoA acyltransferase 1: 111432213, 111437290, 111460377, 111463891.
(9) OPC6-CoA <=> trans-2-Enoyl-OPC6-CoA. OPC6-CoA + FAD <=> trans-2-Enoyl-OPC6-CoA + FADH2 (R07892, EC 1.3.3.6). Catalysed by acyl-CoA oxidase: 111430399, 111435934, 111441670, 111451109, 111459236.
(10) trans-2-Enoyl-OPC6-CoA => 3-Oxo-OPC6-CoA. 3-Hydroxy-OPC6-CoA <=> trans-2-Enoyl-OPC6-CoA + H2O (R07893, EC 4.2.1.17). Catalysed by enoyl-CoA hydratase/3-hydroxyacyl-CoA dehydrogenase: 111436752, 111436753, 111450378, 111460069. Alternatively: 3-Hydroxy-OPC6-CoA + NAD+ <=> 3-Oxo-OPC6-CoA + NADH + H+ (R07894, EC 1.1.1.211, 1.1.1.35). Catalysed by enoyl-CoA hydratase/3-hydroxyacyl-CoA dehydrogenase: 111436752, 111436753, 111450378, 111460069.
(11) 3-Oxo-OPC6-CoA <=> OPC4-CoA. OPC4-CoA + Acetyl-CoA <=> CoA + 3-Oxo-OPC6-CoA (R07895, EC 2.3.1.16). Catalysed by acetyl-CoA acyltransferase 1: 111432213, 111437290, 111460377, 111463891.
(12) OPC4-CoA <=> trans-2-Enoyl-OPC4-CoA. OPC4-CoA + FAD <=> trans-2-Enoyl-OPC4-CoA + FADH2 (R07896, EC 1.3.3.6). Catalysed by acyl-CoA oxidase: 111430399, 111435934, 111441670, 111451109, 111459236.
(13) trans-2-Enoyl-OPC4-CoA => 3-Oxo-OPC4-CoA. 3-Hydroxy-OPC4-CoA <=> trans-2-Enoyl-OPC4-CoA + H2O (R07897, EC 4.2.1.17). Catalysed by enoyl-CoA hydratase/3-hydroxyacyl-CoA dehydrogenase: 111436752, 111436753, 111450378, 111460069. Alternatively: 3-Hydroxy-OPC4-CoA + NAD+ <=> 3-Oxo-OPC4-CoA + NADH + H+ (R07898, EC 1.1.1.211, 1.1.1.35). Catalysed by enoyl-CoA hydratase/3-hydroxyacyl-CoA dehydrogenase: 111436752, 111436753, 111450378, 111460069.
(14) 3-Oxo-OPC4-CoA <=> (+)-7-Isojasmonic acid CoA. (+)-7-Isojasmonic acid CoA + Acetyl-CoA <=> CoA + 3-Oxo-OPC4-CoA (R07899, EC 2.3.1.16). Catalysed by acetyl-CoA acyltransferase 1: 111432213, 111437290, 111460377, 111463891.
(15) (+)-7-Isojasmonic acid CoA <=> (+)-7-Isojasmonic acid. Reaction R07902. No gene is listed for this step.

Reductive pentose phosphate cycle (Calvin cycle) (module M00165, complete in this genome)
(1) CO2 + D-Ribulose 1,5-bisphosphate <=> 3-Phospho-D-glycerate. D-Ribulose 1,5-bisphosphate + CO2 + H2O <=> 2 3-Phospho-D-glycerate (R00024, EC 4.1.1.39). Catalysed by ribulose-bisphosphate carboxylase large chain: rbcL (36165108); ribulose-bisphosphate carboxylase small chain: 111449952, 111458779.
(2) 3-Phospho-D-glycerate <=> 3-Phospho-D-glyceroyl phosphate. ATP + 3-Phospho-D-glycerate <=> ADP + 3-Phospho-D-glyceroyl phosphate (R01512, EC 2.7.2.3). Catalysed by phosphoglycerate kinase: 111437038, 111441838, 111448240, 111451230, 111455236.
(3) 3-Phospho-D-glyceroyl phosphate <=> D-Glyceraldehyde 3-phosphate. D-Glyceraldehyde 3-phosphate + Orthophosphate + NAD+ <=> 3-Phospho-D-glyceroyl phosphate + NADH + H+ (R01061, EC 1.2.1.12). Catalysed by glyceraldehyde 3-phosphate dehydrogenase (phosphorylating): 111431285, 111431286, 111437037, 111444823, 111448242, 111451232, 111455461, 111456969, 111456970, 111457432. Alternatively: D-Glyceraldehyde 3-phosphate + Orthophosphate + NADP+ <=> 3-Phospho-D-glyceroyl phosphate + NADPH + H+ (R01063, EC 1.2.1.13). Catalysed by glyceraldehyde-3-phosphate dehydrogenase (NADP+) (phosphorylating): 111435144, 111442251, 111442776, 111446791.
(4) D-Glyceraldehyde 3-phosphate <=> Glycerone phosphate (R01015, EC 5.3.1.1). Catalysed by triosephosphate isomerase (TIM): 111448904, 111448968, 111451213, 111451214, 111451334.
(5) D-Glyceraldehyde 3-phosphate + Glycerone phosphate <=> D-Fructose 1,6-bisphosphate. D-Fructose 1,6-bisphosphate <=> Glycerone phosphate + D-Glyceraldehyde 3-phosphate (R01068, EC 4.1.2.13). Catalysed by fructose-bisphosphate aldolase, class I: 111433154, 111442380, 111442754, 111444949, 111445871, 111446288, 111448178, 111451662, 111459362, 111463434.
(6) D-Fructose 1,6-bisphosphate <=> D-Fructose 6-phosphate. D-Fructose 1,6-bisphosphate + H2O <=> D-Fructose 6-phosphate + Orthophosphate (R00762, EC 3.1.3.11). Catalysed by fructose-1,6-bisphosphatase I: 111433473, 111438141, 111438142, 111443501, 111453720, 111455032.
(7) D-Fructose 6-phosphate + D-Glyceraldehyde 3-phosphate <=> D-Erythrose 4-phosphate + D-Xylulose 5-phosphate (R01067, EC 2.2.1.1). Catalysed by transketolase: 111432097, 111447295, 111460225.
(8) D-Erythrose 4-phosphate + Glycerone phosphate <=> Sedoheptulose 1,7-bisphosphate. Sedoheptulose 1,7-bisphosphate <=> Glycerone phosphate + D-Erythrose 4-phosphate (R01829, EC 4.1.2.13). Catalysed by fructose-bisphosphate aldolase, class I: 111433154, 111442380, 111442754, 111444949, 111445871, 111446288, 111448178, 111451662, 111459362, 111463434.
(9) From the product of step 7: D-Erythrose 4-phosphate + D-Fructose 6-phosphate <=> Sedoheptulose 7-phosphate + D-Glyceraldehyde 3-phosphate. Sedoheptulose 7-phosphate + D-Glyceraldehyde 3-phosphate <=> D-Erythrose 4-phosphate + D-Fructose 6-phosphate (R08575, EC 2.2.1.2). Catalysed by transaldolase: 111439195, 111457643, 111459239.
